Path2Models BMID000000141916: Porphyrin and chlorophyll metabolism
Organism: Neisseria meningitidis serogroup A / serotype 4A (strain Z2491)
15 reactions and 20 genes.
The model assigns no subsystems; reactions are grouped by the KEGG pathway of their KEGG reaction, so a group may be only a fragment of its pathway. Arrows are two-way because the pipeline did not curate directions.

1. protoheme ferro-lyase (protoporphyrin-forming) (MNXR55401_i), EC 4.99.1.1
   2 H(+) + heme b <-> Fe(2+) + Protoporphyrin  (intracellular)
   Genes: NMA0927 or MetaCyc_GI3Q_854_MONOMER
   KEGG R00310

2. S-Adenosyl-L-methionine:uroporphyrin-III C-methyltransferase (MNXR55914_i), EC 4.99.1.4
   H(+) + 2 H(+) + siroheme <-> Fe(2+) + sirohydrochlorin  (intracellular)
   Genes: NMA1367
   KEGG R02864

3. S-Adenosyl-L-methionine:uroporphyrin-III C-methyltransferase (MNXR32398_i), EC 1.3.1.76, 2.1.1.107
   H(+) + NADH(2-) + sirohydrochlorin <-> NAD(+) + dihydrosirohydrochlorin  (intracellular)
   Genes: NMA1367
   KEGG R03947

4. S-adenosyl-L-methionine:uroporphyrin-III C-methyltransferase (MNXR32574_i), EC 2.1.1.107
   H(+) + 2 S-adenosyl-L-homocysteine + dihydrosirohydrochlorin <-> 2 S-adenosyl-L-methionine + uroporphyrinogen III(8-)  (intracellular)
   Genes: NMA0989 or NMA1367
   KEGG R03194

5. coproporphyrinogen-III:S-adenosyl-L-methionine oxidoreductase(decarboxylating) (MNXR1273_i), EC 1.3.99.22
   2 CO(2) + 2 5'-deoxyadenosine + protoporphyrinogen(2-) + 2 L-methionine zwitterion <-> 2 S-adenosyl-L-methionine + coproporphyrinogen III(4-)  (intracellular)
   Genes: NMA0864 or NMA2108 or MetaCyc_GI3Q_799_MONOMER or MetaCyc_GI3Q_1943_MONOMER
   KEGG R06895

6. Uroporphyrinogen-III carboxy-lyase (MNXR5288_i), EC 4.1.1.37
   4 H(+) + uroporphyrinogen III(8-) <-> 4 CO(2) + coproporphyrinogen III(4-)  (intracellular)
   Genes: NMA0991 or MetaCyc_GI3Q_917_MONOMER
   KEGG R03197

7. Uroporphyrinogen I carboxy-lyase (MNXR5289_i), EC 4.1.1.37
   4 H(+) + uroporphyrinogen I <-> 4 CO(2) + coproporphyrinogen I  (intracellular)
   Genes: NMA0991 or MetaCyc_GI3Q_917_MONOMER
   KEGG R04972

8. Coproporphyrinogen:oxygen oxidoreductase(decarboxylating) (MNXR1272_i), EC 1.3.3.3
   2 H(+) + dioxygen + coproporphyrinogen III(4-) <-> 2 CO(2) + 2 H2O + protoporphyrinogen(2-)  (intracellular)
   Genes: NMA0864 or NMA2108 or MetaCyc_GI3Q_799_MONOMER or MetaCyc_GI3Q_1943_MONOMER
   KEGG R03220

9. protoporphyrinogen-IX:oxygen oxidoreductase (MNXR56673_i), EC 1.3.3.4
   3 hydrogen peroxide + Protoporphyrin <-> protoporphyrinogen(2-) + 3 dioxygen  (intracellular)
   KEGG R03222

10. Hydroxymethylbilane hydro-lyase(cyclizing) (MNXR5287_i), EC 4.2.1.75
   H2O + uroporphyrinogen III(8-) <-> preuroporphyrinogen(8-)  (intracellular)
   Genes: NMA0988
   KEGG R03165

11. porphobilinogen:(4-[2-carboxyethyl]-3-[carboxymethyl]pyrrol-2-yl)methyltransferase (hydrolysing) (MNXR2980_i), EC 2.5.1.61, 4.2.1.24, 4.3.1.8
   H2O + 4 porphobilinogen(1-) <-> 4 NH4(+) + preuroporphyrinogen(8-)  (intracellular)
   Genes: NMA0718
   KEGG R00084

12. 5-aminolevulinate hydro-lyase (adding 5-aminolevulinate and cyclizing; porphobilinogen-forming) (MNXR4380_i), EC 4.2.1.24
   H(+) + 2 H2O + porphobilinogen(1-) <-> 2 5-aminolevulinate  (intracellular)
   Genes: NMA1011 or MetaCyc_GI3Q_936_MONOMER
   KEGG R00036

13. (S)-4-Amino-5-oxopentanoate 4,5-aminomutase (MNXR2422_i), EC 5.4.3.8
   5-aminolevulinate <-> (S)-4-amino-5-oxopentanoic acid zwitterion  (intracellular)
   Genes: NMA0592 or MetaCyc_GI3Q_557_MONOMER
   KEGG R02272

14. L-glutamate-semialdehyde: NADP+ oxidoreductase(L-glutamyl-tRNA(Glu)-forming) (MNXR48203_i), EC 1.2.1.70
   H(+) + NADPH + L-glutamyl-tRNA(Glu) <-> (S)-4-amino-5-oxopentanoic acid zwitterion + NADP(+) + tRNA(Glu)  (intracellular)
   Genes: NMA0760 or MetaCyc_GI3Q_708_MONOMER
   KEGG R04109

15. L-glutamate:tRNA(Glu) ligase (AMP-forming) (MNXR48752_i), EC 6.1.1.17, 6.1.1.24
   ATP + L-glutamate + tRNA(Glu) <-> diphosphate(3-) + AMP + L-glutamyl-tRNA(Glu)  (intracellular)
   Genes: NMA0250 or MetaCyc_GI3Q_241_MONOMER
   KEGG R05578